Porphyrin and chlorophyll metabolism in Anaerostipes caccae
Subsystem of 105841.48 (emmamglass/ProbioticsAndWomensHealth), a genome-scale metabolic model of Anaerostipes caccae. It holds 39 reactions and 47 genes.
The model file names no subsystems; reactions are grouped by the subsystem or pathway that their identifiers have in BiGG, VMH, KEGG or MetaCyc, so a group may be only a fragment of its pathway.
Identifiers like acac:EYQ97_04245 are KEGG genes, often of other species, which seem to stand in for this genome's matching genes.

1. L-threonine-O-3-phosphate carboxy-lyase (rxn04385_c), EC 4.1.1.81
   L-Threonine phosphate + H+ → (R)-1-Aminopropan-2-yl phosphate + CO2  (cytosol)
   Genes: acac:EYQ97_04245 or acac:EYQ97_08920

2. Adenosylcobinamide-Phosphate Synthase (rxn24142_c), EC 6.3.1.10
   ATP + (R)-1-Aminopropan-2-yl phosphate + Adenosylcobyric acid ⇌ ADP + Phosphate + H+ + Adenosyl cobinamide phosphate  (cytosol)
   Genes: thv:ADU37_CDS17790 or acac:EYQ97_08925

3. rxn04413 (rxn04413_c), EC 2.7.1.156
   Adenosyl cobinamide + GTP ⇌ Adenosyl cobinamide phosphate + GDP + H+  (cytosol)
   Genes: acac:EYQ97_08945 or acac:EYQ97_08935

4. Adenosyl cobinamide phosphate guanyltransferase (rxn03537_c), EC 2.7.7.62
   GTP + Adenosyl cobinamide phosphate ⇌ Adenosylcobinamide-GDP + PPi  (cytosol)
   Genes: acac:EYQ97_08945 or acac:EYQ97_08935

5. Cobs (rxn19322_c), EC 2.7.8.26
   alpha-Ribazole + Adenosylcobinamide-GDP ⇌ H+ + GMP + Calomide  (cytosol)
   Genes: acac:EYQ97_08940

6. Atp:Cob(I)Alamin Co-Beta-Adenosyltransferase (rxn08194_c), EC 2.5.1.17
   Cbl + ATP ⇌ Calomide + Triphosphate  (cytosol)
   Genes: acac:EYQ97_04540

7. ATP:cobinamide Cobeta-adenosyltransferase (rxn05029_c), EC 2.5.1.17
   Cobinamide + ATP ⇌ Triphosphate + Adenosyl cobinamide  (cytosol)
   Genes: acac:EYQ97_04540

8. ATP:cob(I)yrinic acid-a,c-diamide Cobeta-adenosyltransferase (rxn03535_c), EC 2.5.1.17
   Cob(I)yrinate diamide + ATP ⇌ Adenosyl cobyrinate diamide + Triphosphate  (cytosol)
   Genes: acac:EYQ97_04540

9. adenosylcobyric acid synthase (glutamine-hydrolysing) (rxn03540_c), EC 6.3.5.10
   4 H2O + 4 ATP + 4 L-Glutamine + Adenosyl cobyrinate diamide ⇌ Adenosylcobyric acid + 4 ADP + 4 Phosphate + 4 L-Glutamate + 4 H+  (cytosol)
   Genes: acac:EYQ97_08915

10. Cobyrinate:L-Glutamine Amido-Ligase (Adp-Forming) (rxn06979_c), EC 6.3.5.11
   Cobyrinate + 2 H2O + 2 ATP + 2 L-Glutamine ⇌ Cob(II)yrinate diamide + 2 ADP + 2 Phosphate + 2 L-Glutamate + 2 H+  (cytosol)
   Genes: acac:EYQ97_08955

11. rxn06887 (rxn06887_c), EC 6.3.5.9
   Hydrogenobyrinate + 2 H2O + 2 ATP + 2 L-Glutamine ⇌ Hydrogenobyrinate diamide + 2 ADP + 2 Phosphate + 2 L-Glutamate + 2 H+  (cytosol)
   Genes: acac:EYQ97_08955

12. Hydrogenobyrinic-Acid-A,C-Diamide:Cobalt Cobalt-Ligase (Adp-Forming) (rxn10476_c), EC 6.6.1.2
   H2O + ATP + Co2+ + Hydrogenobyrinate diamide ⇌ ADP + Phosphate + 5 H+ + Cob(II)yrinate diamide  (cytosol)
   Genes: sfa:Sfla_3028

13. adenosylcobyric acid:(R)-1-aminopropan-2-ol ligase (ADP-forming) (rxn05054_c), EC 6.3.1.10
   1-Aminopropan-2-ol + ATP + Adenosylcobyric acid ⇌ ADP + Phosphate + H+ + Adenosyl cobinamide  (cytosol)
   Genes: thv:ADU37_CDS17790 or acac:EYQ97_08925

14. Adenosyl cobinamide kinase (rxn03536_c), EC 2.7.1.156
   Adenosyl cobinamide + ATP ⇌ Adenosyl cobinamide phosphate + ADP + H+  (cytosol)
   Genes: acac:EYQ97_08945 or acac:EYQ97_08935

15. (S)-4-Amino-5-oxopentanoate 4,5-aminomutase (rxn38136_c), EC 5.4.3.8
   L-Glutamate1-semialdehyde ⇌ 5-Aminolevulinate  (cytosol)
   Genes: acac:EYQ97_01020 or acac:EYQ97_08990 or ntp:CRH09_26830

16. 5-Aminolevulinate hydro-lyase(adding 5-aminolevulinate and (rxn28081_c), EC 4.2.1.24
   2 5-Aminolevulinate → Porphobilinogen + 2 H2O + H+  (cytosol)
   Genes: acac:EYQ97_08995

17. (4-[2-carboxyethyl]-3-[carboxymethyl]pyrrol-2-yl)methyltransferase (hydrolysing) (rxn30743_c), EC 2.5.1.61, 4.3.1.8
   H2O + 4 Porphobilinogen → 4 NH3 + Hydroxymethylbilane  (cytosol)
   Genes: acac:EYQ97_09000

18. Hydroxymethylbilane hydro-lyase(cyclizing) (rxn31104_c), EC 4.2.1.75
   Hydroxymethylbilane ⇌ UroporphyrinogenIII + H2O  (cytosol)
   Genes: acac:EYQ97_08770

19. Uroporphyrinogen Methyltransferase (rxn35413_c), EC 2.1.1.107
   2 S-Adenosyl-L-methionine + UroporphyrinogenIII ⇌ 2 S-Adenosyl-homocysteine + H+ + Precorrin 2  (cytosol)
   Genes: acac:EYQ97_08770

20. S-Adenosyl-L-Methionine:1-Precorrin-6Y C5,15-Methyltransferase (C-12-Decarboxylating) (rxn03491_c), EC 2.1.1.132
   Precorrin 6B + 2 S-Adenosyl-L-methionine ⇌ Precorrin 8 + CO2 + 2 S-Adenosyl-homocysteine + 2 H+  (cytosol)
   Genes: acac:EYQ97_08960

21. S-Adenosyl-L-methionine:precorrin-3B C17-methyltransferase (rxn03513_c), EC 2.1.1.131
   Precorrin 3B + S-Adenosyl-L-methionine ⇌ Precorrin 4 + S-Adenosyl-homocysteine + 2 H+  (cytosol)
   Genes: fva:FV113G1_14560 or acac:EYQ97_08965

22. precorrin-3B C17-methyltransferase (rxn04047_c), EC 2.1.1.131
   Cobalt-precorrin 3 + S-Adenosyl-L-methionine ⇌ Cobalt-precorrin 4 + S-Adenosyl-homocysteine + H+  (cytosol)
   Genes: fva:FV113G1_14560 or acac:EYQ97_08965

23. S-Adenosyl-L-methionine:precorrin-4 C20-methyltransferase (rxn02775_c), EC 2.1.1.130
   Precorrin 2 + S-Adenosyl-L-methionine ⇌ Precorrin 3A + S-Adenosyl-homocysteine + H+  (cytosol)
   Genes: acac:EYQ97_08980

24. S-adenosyl-L-methionine:cobalt-factor-II C20-methyltransferase (rxn14270_c), EC 2.1.1.151
   Cobalt-precorrin 2 + S-Adenosyl-L-methionine ⇌ Cobalt-factor III + S-Adenosyl-homocysteine + H+  (cytosol)
   Genes: acac:EYQ97_08980

25. S-Adenosyl-L-Methionine:Cobalt-Precorrin-5B (C1)-Methyltransferase (rxn07587_c), EC 2.1.1.195
   Cobalt-precorrin 5B + S-Adenosyl-L-methionine ⇌ Cobalt-precorrin 6 + S-Adenosyl-homocysteine + H+  (cytosol)
   Genes: shi:Shel_21220 or fpra:CG447_11805 or acac:EYQ97_08985 or pth:PTH_0951 or fpa:FPR_29210 or fpr:FP2_02770

26. S-adenosyl-L-methionine:precorrin-4 C11 methyltransferase (rxn03514_c), EC 2.1.1.133
   S-Adenosyl-L-methionine + Precorrin 4 ⇌ Precorrin 5 + S-Adenosyl-homocysteine + H+  (cytosol)
   Genes: acac:EYQ97_08975

27. Precorrin-4 C11-Methyltransferase (rxn30072_c), EC 2.1.1.133
   S-Adenosyl-L-methionine + Cobalt-precorrin 4 ⇌ S-Adenosyl-homocysteine + Cobalt-precorrin 5  (cytosol)
   Genes: acac:EYQ97_08975

28. Cobalt-Precorrin5A Hydrolase (rxn30256_c), EC 3.7.1.12
   Cobalt-precorrin 5 + H2O ⇌ H+ + Acetaldehyde + Cobalt-precorrin 5B  (cytosol)
   Genes: acac:EYQ97_08970

29. Precorrin 8X 11,12-methylmutase (rxn03512_c), EC 5.4.1.2, 5.4.99.61
   3 H+ + Precorrin 8 ⇌ Hydrogenobyrinate  (cytosol)
   Genes: acac:EYQ97_08910

30. S-Adenosyl-L-methionine:uroporphyrin-III C-methyltransferase (rxn02774_c), EC 1.3.1.76
   NAD + Precorrin 2 ⇌ NADH + 2 H+ + Sirohydrochlorin  (cytosol)
   Genes: acac:EYQ97_09005

31. Anaerobic Cobalt Chelatase (rxn37661_c), EC 4.99.1.3
   Co2+ + Sirohydrochlorin ⇌ 2 H+ + Cobalt-precorrin 2  (cytosol)
   Genes: acac:EYQ97_08795 or lgo:JCM16774_2166 or kal:KALB_1452

32. Sirohydrochlorin Ferrochelatase (rxn28987_c), EC 4.99.1.4
   Fe2+ + Sirohydrochlorin ⇌ Siroheme + 2 H+  (cytosol)
   Genes: acac:EYQ97_09005

33. precorrin-8X methylmutase (rxn04052_c), EC 5.4.1.2, 5.4.99.60
   Cobalt-precorrin 8 ⇌ H+ + Cobyrinate  (cytosol)
   Genes: acac:EYQ97_08910

34. Magnesium-protoporphyrin IX chelatase (rxn38539_c), EC 6.6.1.1
   Mg + Protoporphyrin + H2O + ATP ⇌ Mg-protoporphyrin IX + ADP + Phosphate + 3 H+  (cytosol)
   Genes: sna:Snas_3594 or mka:MK0192

35. Coproporphyrinogen-Iii:S-Adenosyl-L-Methionine Oxidoreductase(Decarboxylating) (rxn32318_c), EC 1.3.98.3, 1.3.99.22
   CoproporphyrinogenIII + 2 S-Adenosyl-L-methionine ⇌ ProtoporphyrinogenIX + 2 5'-Deoxyadenosine + 2 CO2 + 2 L-Methionine  (cytosol)
   Genes: dae:Dtox_3377 or acac:EYQ97_07550 or acit:HPK19_24020 or psub:Pelsub_P1995

36. Ferroxidase, Iron Ii:Oxygen Oxidoreductase (rxn31826_c), EC 1.16.3.1
   O2 + 4 H+ + 4 Fe2+ ⇌ 4 fe3 + 2 H2O  (cytosol)
   Genes: acac:EYQ97_13500 or bsol:FSW04_14200

37. CobT (rxn38087_c), EC 2.4.2.21
   Dimethylbenzimidazole + Nicotinate ribonucleotide ⇌ H+ + Niacin + alpha-Ribazole 5'-phosphate  (cytosol)
   Genes: acac:EYQ97_08950 or bpsa:BBU_1201

38. alpha-ribazole 5-phosphate phosphatase (rxn03150_c), EC 3.1.3.73
   alpha-Ribazole 5'-phosphate + H2O → alpha-Ribazole + Phosphate  (cytosol)
   Genes: thep:DYI95_010310 or acac:EYQ97_08930

39. Atp-Dependent Ferredoxin:Protochlorophyllide-A 7,8-Oxidoreductase (rxn04160_c), EC 1.18.-.-, 1.3.7.7
   Protochlorophyllide + H2O + ATP + H+ ⇌ Chlorophyllide + ADP + Phosphate  (cytosol)
   Genes: prs:B9H02_10080